Phenylalanine metabolism in Treponema pallidum subsp. pallidum SS14
Subsystem of 455434.6 (emmamglass/PATHGENN), a genome-scale metabolic model of Treponema pallidum subsp. pallidum SS14. It holds 4 reactions and 6 genes.
The model file names no subsystems; reactions are grouped by the subsystem or pathway that their identifiers have in BiGG, VMH, KEGG or MetaCyc, so a group may be only a fragment of its pathway.
Gene identifiers with a prefix, such as calo:Cal7507_3911, appear to be sequence matches in KEGG and can belong to other species.

1. Acetaldehyde Dehydrogenase (Acetylating), EC 1.2.1.10
   Acetaldehyde + NAD + CoA <-> NADH + Acetyl-CoA + H+  (cytosol)
   Genes: calo:Cal7507_3911

2. Phenylalanine Transaminase, EC 2.6.1.1, 2.6.1.5, 2.6.1.57
   Phenylpyruvate + L-Glutamate <-> L-Phenylalanine + 2-Oxoglutarate  (cytosol)
   Genes: tpu:TPADAL_0223

3. 2-phenylacetamide amidohydrolase, EC 3.5.1.4
   2-Phenylacetamide + H2O + H+ <-> NH3 + PACT  (cytosol)
   Genes: vei:Veis_0353

4. Phenylacetate-Coa Ligase, EC 6.2.1.30
   PACT + ATP + CoA -> Phenylacetyl-CoA + PPi + AMP + 2 H+  (cytosol)
   Genes: dwd:DSCW_47150 or dov:DSCO28_35770 or dba:Dbac_1405